One subsystem of Lactobacillus rhamnosus ATCC 8530 (Tjmoutinho/Lactobacillus), a genome-scale metabolic model of Lacticaseibacillus rhamnosus ATCC 8530: 22 reactions and 25 genes.
The model file names no subsystems; reactions are grouped by the subsystem or pathway that their identifiers have in BiGG, VMH, KEGG or MetaCyc, so a group may be only a fragment of its pathway.

- ATP + L-Aspartate <-> ADP + 4-Phospho-L-aspartate in the cytosol. ATP:L-aspartate 4-phosphotransferase (EC 2.7.2.4), encoded by 1088720_._3_._peg_._109 or 1088720_._3_._peg_._2083.
- NADPH + H+ + 4-Phospho-L-aspartate -> NADP + Phosphate + L-Aspartate4-semialdehyde in the cytosol. L-Aspartate-4-semialdehyde:NADP+ oxidoreductase (phosphorylating) (EC 1.2.1.11), encoded by 1088720_._3_._peg_._111 or 1088720_._3_._peg_._111.
- NAD + L-Homoserine <-> NADH + H+ + L-Aspartate4-semialdehyde in the cytosol. L-Homoserine:NAD+ oxidoreductase (EC 1.1.1.3), encoded by 1088720_._3_._peg_._2082 or 1088720_._3_._peg_._2082.
- NADP + L-Homoserine <-> NADPH + H+ + L-Aspartate4-semialdehyde in the cytosol. L-Homoserine:NADP+ oxidoreductase (EC 1.1.1.3), encoded by 1088720_._3_._peg_._2082 or 1088720_._3_._peg_._2082.
- ATP + Glycerate <-> ADP + H+ + 3-Phosphoglycerate in the cytosol. ATP:(R)-glycerate 3-phosphotransferase (EC 2.7.1.31), encoded by 1088720_._3_._peg_._578.
- NAD + 3-Phosphoglycerate <-> NADH + H+ + 3-Phosphonooxypyruvate in the cytosol. 3-Phospho-D-glycerate:NAD+ 2-oxidoreductase (EC 1.1.1.95), encoded by 1088720_._3_._peg_._1421 or 1088720_._3_._peg_._2879 or 1088720_._3_._peg_._400.
- NADP + Glycerate <-> NADPH + H+ + Hydroxypyruvate in the cytosol. D-Glycerate:NADP+ 2-oxidoreductase (EC 1.1.1.79, 1.1.1.81), encoded by 1088720_._3_._peg_._222 or 1088720_._3_._peg_._222.
- NAD + Glycerate <-> NADH + H+ + Hydroxypyruvate in the cytosol. D-Glycerate:NAD+ 2-oxidoreductase (EC 1.1.1.26, 1.1.1.29, 1.1.1.81), encoded by 1088720_._3_._peg_._222 or 1088720_._3_._peg_._222 or 1088720_._3_._peg_._222.
- ATP + L-Homoserine <-> ADP + H+ + O-Phospho-L-homoserine in the cytosol. ATP:L-homoserine O-phosphotransferase (EC 2.7.1.39), encoded by 1088720_._3_._peg_._2080.
- H2O + O-Phospho-L-homoserine -> Phosphate + L-Threonine in the cytosol. O-phospho-L-homoserine phosphate-lyase (adding water;L-threonine-forming) (EC 4.2.3.1, 4.2.99.2), encoded by 1088720_._3_._peg_._2081.
- NADP + Choline <-> NADPH + H+ + Betaine aldehyde in the cytosol. rxn12191 (EC 1.1.1.-, 1.1.1.1), encoded by 1088720_._3_._peg_._2684 or 1088720_._3_._peg_._738.
- NAD + Choline <-> NADH + H+ + Betaine aldehyde in the cytosol. choline dehydrogenase (EC 1.1.1.1), encoded by 1088720_._3_._peg_._2684 or 1088720_._3_._peg_._738.
- H2O + Cystathionine -> NH3 + L-Cysteine + 2-Oxobutyrate in the cytosol. L-cystathionine cysteine-lyase (deaminating; 2-oxobutanoate-forming) (EC 4.4.1.1), encoded by 1088720_._3_._peg_._2513 or 1088720_._3_._peg_._557.
- L-Serine + H+ + H2S <-> H2O + L-Cysteine in the cytosol. L-serine hydro-lyase (adding hydrogen sulfide, L-cysteine-forming) (EC 4.2.1.22), encoded by 1088720_._3_._peg_._2514.
- D-Serine -> NH3 + Pyruvate in the cytosol. D-serine ammonia-lyase (EC 4.3.1.18), encoded by 1088720_._3_._peg_._2533.
- S-Adenosyl-homocysteine + H+ + Sarcosine -> S-Adenosyl-L-methionine + Glycine in the cytosol. S-Adenosyl-L-methionine:glycine N-methyltransferase (EC 2.1.1.156, 2.1.1.162, 2.1.1.20), no gene assigned.
- H2O + Glycine + 5-10-Methylenetetrahydrofolate <-> L-Serine + Tetrahydrofolate in the cytosol. 5,10-Methylenetetrahydrofolate:glycine hydroxymethyltransferase (EC 2.1.2.1), encoded by 1088720_._3_._peg_._1104.
- L-Serine -> NH3 + Pyruvate in the cytosol. L-serine ammonia-lyase (EC 4.2.1.13, 4.3.1.17, 4.3.1.19), encoded by 1088720_._3_._peg_._1148 and 1088720_._3_._peg_._1149.
- L-Serine + Indoleglycerol phosphate -> H2O + L-Tryptophan + Glyceraldehyde3-phosphate in the cytosol. L-serine hydro-lyase [adding 1-C-(indol-3-yl)glycerol 3-phosphate; L-tryptophan and glyceraldehyde-3-phosphate-forming] (EC 4.2.1.20), encoded by 1088720_._3_._peg_._88 and 1088720_._3_._peg_._89.
- Tetrahydrofolate + S-Aminomethyldihydrolipoylprotein -> NH3 + 5-10-Methylenetetrahydrofolate + Dihydrolipolprotein in the cytosol. S-aminomethyldihydrolipoylprotein:(6S)-tetrahydrofolate aminomethyltransferase (ammonia-forming) (EC 2.1.2.10), encoded by 1088720_._3_._peg_._1123 or 1088720_._3_._peg_._1717.
- NAD + Dihydrolipolprotein <-> NADH + H+ + Lipoylprotein in the cytosol. dihydrolipoylprotein:NAD+ oxidoreductase (EC 1.8.1.4), encoded by 1088720_._3_._peg_._1123 or 1088720_._3_._peg_._1123.
- Glycine + L-Arginine <-> Ornithine + Glycocyamine in the cytosol. L-Arginine:glycine amidinotransferase (EC 2.1.4.1), encoded by 1088720_._3_._peg_._2729.

Genes: 1088720_._3_._peg_._1148, 1088720_._3_._peg_._1149, 1088720_._3_._peg_._1123, 1088720_._3_._peg_._109, 1088720_._3_._peg_._2083, 1088720_._3_._peg_._578, 1088720_._3_._peg_._1104, 1088720_._3_._peg_._2082, 1088720_._3_._peg_._111, 1088720_._3_._peg_._222, 1088720_._3_._peg_._2080, 1088720_._3_._peg_._2729, 1088720_._3_._peg_._2684, 1088720_._3_._peg_._738, 1088720_._3_._peg_._2081, 1088720_._3_._peg_._2514, 1088720_._3_._peg_._1421, 1088720_._3_._peg_._2879, 1088720_._3_._peg_._400, 1088720_._3_._peg_._1717, 1088720_._3_._peg_._2513, 1088720_._3_._peg_._557, 1088720_._3_._peg_._2533, 1088720_._3_._peg_._88, 1088720_._3_._peg_._89

Subsystem: Glycine, serine and threonine metabolism